Organism: Bos taurus
Category: Metabolite Pathway / Metabolic
Propagated by homology from SMP0034334

## Summary
A triglyceride (TG, triacylglycerol, TAG, or triacylglyceride) is an ester derived from glycerol and three fatty acids. Triglycerides are the main constituents of body fat in humans and other animals, as well as vegetable fat. They are also present in the blood to enable the bidirectional transference of adipose fat and blood glucose from the liver, and are a major component of human skin oils. (Wikipedia) De novo biosynthesis of triglycerides is also known as the phosphatidic acid pathway, and it is mainly associated with the liver and adipose tissue. All membrane-localized enzymes are coloured dark green in the image. First, dihydroxyacetone phosphate (or glycerone phosphate) from glycolysis is used by the cytosolic enzyme glycerol-3-phosphate dehydrogenase [NAD(+)] to synthesize sn-glycerol 3-phosphate. Second, the mitochondrial outer membrane enzyme glycerol-3-phosphate acyltransferase esterifies an acyl-group to the sn-1 position of sn-glycerol 3-phosphate to form 1-acyl-sn-glycerol 3-phosphate (lysophosphatidic acid or LPA). The next three steps are localized to the endoplasmic reticulum membrane. The enzyme 1-acyl-sn-glycerol-3-phosphate acyltransferase converts LPA into phosphatidic acid (1,2-diacyl-sn-glycerol 3-phosphate) by esterifying an acyl-group to the sn-2 position of the glycerol backbone. Next, magnesium-dependent phosphatidate phosphatase catalyzes the conversion of phosphatidic acid into diacylglycerol. Last, the enzyme diacylglycerol O-acyltransferase synthesizes triacylglycerol from diacylglycerol and a fatty acyl-CoA.

## Reactions among these elements
1. Dihydroxyacetone phosphate + NADH => Glycerol 3-phosphate + NAD; catalysed by Glycerol-3-phosphate dehydrogenase [NAD(+)], cytoplasmic (GPD1)
2. Eicosanoyl-CoA + Glycerol 3-phosphate => Coenzyme A + LysoPA(20:0/0:0); catalysed by Glycerol-3-phosphate acyltransferase (GNPAT)
3. LysoPA(20:0/0:0) + Isoheneicosanoyl-CoA => Coenzyme A + PA(20:0/i-21:0); catalysed by 1-Acyl-sn-glycerol-3-phosphate acyltransferase (AGPAT1)
4. PA(20:0/i-21:0) + Water => DG(20:0/i-21:0/0:0) + Phosphate; catalysed by Phosphatidate phosphatase
5. DG(20:0/i-21:0/0:0) + Tetradecanoyl-CoA  => TG(20:0/i-21:0/14:0) + Coenzyme A; catalysed by Diacylglycerol O-acyltransferase

## Proteins
Glycerol-3-phosphate dehydrogenase [NAD(+)], cytoplasmic (GPD1, Q5EA88)

## Metabolites
Coenzyme A; DG(20:0/i-21:0/0:0); Dihydroxyacetone phosphate; Eicosanoyl-CoA; Glycerol 3-phosphate; Hydrogen Ion; Isoheneicosanoyl-CoA; LysoPA(20:0/0:0); NAD; NADH; PA(20:0/i-21:0); Phosphate; Tetradecanoyl-CoA ; TG(20:0/i-21:0/14:0); Water

## References
PMID 16305752, PMID 16276094, PMID 11860120, PMID 19393038, PMID 11827942, PMID 12077321

Pathway: De Novo Triacylglycerol Biosynthesis TG(20:0/i-21:0/14:0) (SMP0160017)